Fatty Acid Degradation in Shewanella baltica
Subsystem of Shewanella_baltica_S5_bc05__testmultiplegenomes_RAST_fbamodel_SEED_model (TheMEMOLab/SalmonMicrobialGenomeAtlas_SMGA), a genome-scale metabolic model of Shewanella baltica. It holds 12 reactions and 11 genes.
The model file names no subsystems; reactions are grouped by the subsystem or pathway that their identifiers have in BiGG, VMH, KEGG or MetaCyc, so a group may be only a fragment of its pathway.

- 2 Acetyl-CoA => CoA + Acetoacetyl-CoA in the cytosol_0. Acetyl-CoA:acetyl-CoA C-acetyltransferase (EC 2.3.1.9), encoded by (Shewanella_baltica_S5_bc05__testmultiplegenomes.RAST.CDS.2856 or Shewanella_baltica_S5_bc05__testmultiplegenomes.RAST.CDS.17) or Shewanella_baltica_S5_bc05__testmultiplegenomes.RAST.CDS.1517.
- NAD + (S)-3-Hydroxybutyryl-CoA <=> NADH + H+ + Acetoacetyl-CoA in the cytosol_0. (S)-3-Hydroxybutanoyl-CoA:NAD+ oxidoreductase (EC 1.1.1.211, 1.1.1.35), encoded by (Shewanella_baltica_S5_bc05__testmultiplegenomes.RAST.CDS.18 or Shewanella_baltica_S5_bc05__testmultiplegenomes.RAST.CDS.2855) or (Shewanella_baltica_S5_bc05__testmultiplegenomes.RAST.CDS.561 or Shewanella_baltica_S5_bc05__testmultiplegenomes.RAST.CDS.18 or Shewanella_baltica_S5_bc05__testmultiplegenomes.RAST.CDS.3741 or Shewanella_baltica_S5_bc05__testmultiplegenomes.RAST.CDS.2855).
- (S)-3-Hydroxybutyryl-CoA => H2O + Crotonyl-CoA in the cytosol_0. (S)-3-Hydroxybutanoyl-CoA hydro-lyase (EC 4.2.1.-, 4.2.1.17, 4.2.1.55), encoded by (Shewanella_baltica_S5_bc05__testmultiplegenomes.RAST.CDS.561 or Shewanella_baltica_S5_bc05__testmultiplegenomes.RAST.CDS.3741 or Shewanella_baltica_S5_bc05__testmultiplegenomes.RAST.CDS.2855 or Shewanella_baltica_S5_bc05__testmultiplegenomes.RAST.CDS.18) or Shewanella_baltica_S5_bc05__testmultiplegenomes.RAST.CDS.1520.
- Crotonyl-CoA + FADH2 => FAD + H+ + Butyryl-CoA in the cytosol_0. Butanoyl-CoA:oxygen 2-oxidoreductase (EC 1.3.3.6, 1.3.8.1, 1.3.99.-), encoded by Shewanella_baltica_S5_bc05__testmultiplegenomes.RAST.CDS.2145 or Shewanella_baltica_S5_bc05__testmultiplegenomes.RAST.CDS.2353.
- FAD + H+ + Octanoyl-CoA <=> FADH2 + (2E)-Octenoyl-CoA in the cytosol_0. Octanoyl-CoA:oxygen 2-oxidoreductase (EC 1.3.3.6, 1.3.99.-, 1.3.99.13), encoded by Shewanella_baltica_S5_bc05__testmultiplegenomes.RAST.CDS.2145 or Shewanella_baltica_S5_bc05__testmultiplegenomes.RAST.CDS.2076.
- FAD + H+ + Lauroyl-CoA <=> FADH2 + (2E)-Dodecenoyl-CoA in the cytosol_0. Lauroyl-CoA:(acceptor) 2,3-oxidoreductase (EC 1.3.3.6, 1.3.99.-, 1.3.99.13), encoded by Shewanella_baltica_S5_bc05__testmultiplegenomes.RAST.CDS.2145.
- FAD + H+ + Decanoyl-CoA <=> FADH2 + (2E)-Decenoyl-CoA in the cytosol_0. Decanoyl-CoA:(acceptor) 2,3-oxidoreductase (EC 1.3.3.6, 1.3.99.-, 1.3.99.13), encoded by Shewanella_baltica_S5_bc05__testmultiplegenomes.RAST.CDS.2145 or Shewanella_baltica_S5_bc05__testmultiplegenomes.RAST.CDS.2076.
- FAD + H+ + Glutaryl-CoA => CO2 + Crotonyl-CoA + FADH2 in the cytosol_0. Glutaryl-CoA:(acceptor) 2,3-oxidoreductase (decarboxylating) (EC 1.3.99.7), encoded by Shewanella_baltica_S5_bc05__testmultiplegenomes.RAST.CDS.2145.
- FAD + H+ + Myristoyl-CoA <=> FADH2 + (2E)-Tetradecenoyl-CoA in the cytosol_0. Tetradecanoyl-CoA:(acceptor) 2,3-oxidoreductase (EC 1.3.3.6, 1.3.99.-, 1.3.99.13), encoded by Shewanella_baltica_S5_bc05__testmultiplegenomes.RAST.CDS.2145 or Shewanella_baltica_S5_bc05__testmultiplegenomes.RAST.CDS.2076.
- (S)-3-Hydroxybutyryl-CoA <=> (R)-3-Hydroxybutanoyl-CoA in the cytosol_0. (S)-3-Hydroxybutanoyl-CoA 3-epimerase (EC 5.1.2.3), encoded by Shewanella_baltica_S5_bc05__testmultiplegenomes.RAST.CDS.2855 or Shewanella_baltica_S5_bc05__testmultiplegenomes.RAST.CDS.18.
- FAD + H+ + Palmitoyl-CoA <=> FADH2 + (2E)-Hexadecenoyl-CoA in the cytosol_0. Palmitoyl-CoA:oxygen 2-oxidoreductase (EC 1.3.3.6, 1.3.8.9, 1.3.99.-), encoded by Shewanella_baltica_S5_bc05__testmultiplegenomes.RAST.CDS.2145 or Shewanella_baltica_S5_bc05__testmultiplegenomes.RAST.CDS.2076.
- FAD + H+ + Hexanoyl-CoA <=> FADH2 + (2E)-Hexenoyl-CoA in the cytosol_0. Hexanoyl-CoA:(acceptor) 2,3-oxidoreductase (EC 1.3.3.6, 1.3.8.1, 1.3.99.-), encoded by Shewanella_baltica_S5_bc05__testmultiplegenomes.RAST.CDS.2145 or Shewanella_baltica_S5_bc05__testmultiplegenomes.RAST.CDS.2076 or Shewanella_baltica_S5_bc05__testmultiplegenomes.RAST.CDS.2353.

Genes: Shewanella_baltica_S5_bc05__testmultiplegenomes.RAST.CDS.2856, Shewanella_baltica_S5_bc05__testmultiplegenomes.RAST.CDS.17, Shewanella_baltica_S5_bc05__testmultiplegenomes.RAST.CDS.1517, Shewanella_baltica_S5_bc05__testmultiplegenomes.RAST.CDS.561, Shewanella_baltica_S5_bc05__testmultiplegenomes.RAST.CDS.3741, Shewanella_baltica_S5_bc05__testmultiplegenomes.RAST.CDS.2855, Shewanella_baltica_S5_bc05__testmultiplegenomes.RAST.CDS.18, Shewanella_baltica_S5_bc05__testmultiplegenomes.RAST.CDS.1520, Shewanella_baltica_S5_bc05__testmultiplegenomes.RAST.CDS.2145, Shewanella_baltica_S5_bc05__testmultiplegenomes.RAST.CDS.2076, Shewanella_baltica_S5_bc05__testmultiplegenomes.RAST.CDS.2353